Reactions with no subsystem in Lactobacillus delbrueckii subsp. bulgaricus (strain 2038)
Subsystem of Path2Models BMID000000142333, a genome-scale metabolic model of Lactobacillus delbrueckii subsp. bulgaricus (strain 2038). It holds 6 reactions and 13 genes.

reaction | equation | compartment | EC | gene rule | PMID
MNXR56677_i: succinate:acceptor oxidoreductase | AH2 + fumarate(2-) <=> succinate(2-) + an oxidized electron acceptor | intracellular | 1.3.99.1 | LBU_0089 or LBU_0685 or LBU_0927 or LBU_0940 | -
MNXR15807_i: O3-acetyl-L-serine:thiosulfate 2-amino-2-carboxyethyltransferase (reducing, L-cysteine-forming) | H(+) + thioredoxin + trioxidosulfanidosulfate(1-) + O-acetyl-L-serine zwitterion <=> thioredoxin disulfide + acetate + L-cysteine zwitterion + HSO(3)(-) | intracellular | 2.5.1.47, 2.5.1.49, 4.2.99.8 | LBU_1136 or LBU_1253 or LBU_0307 | -
MNXR14767_i: Cystathionine L-homocysteine-lyase (deaminating) | H2O + cystathionine <=> homocysteine zwitterion + NH4(+) + pyruvate | intracellular | 4.4.1.8 | LBU_1014 or LBU_1137 | -
BIOMASS_REACTION | glycine + L-tyrosine zwitterion + L-aspartate(1-) + L-lysinium(1+) + L-threonine zwitterion + L-isoleucine zwitterion + L-leucine zwitterion + L-valine zwitterion + L-argininium(1+) + L-asparagine zwitterion + glutamate(1-) + L-glutamine zwitterion + L-proline + L-histidine zwitterion + L-alanine zwitterion + L-serine + L-cysteine zwitterion + L-methionine zwitterion + L-phenylalanine + L-tryptophan zwitterion + AMP + GMP(3-) + CMP + UMP(2-) + dAMP + dGMP(2-) + dCMP(2-) + dTMP + glycogen + ATP => ADP + phosphate + biomass | biomass | - | - | -
MNXR48675_i: biotin-carboxyl-carrier-protein:carbon-dioxide ligase (ADP-forming) | ATP + bicarbonate + Holo-[carboxylase] <=> Carboxybiotin-carboxyl-carrier protein + ADP + phosphate | intracellular | 6.3.4.14 | LBU_0768 or LBU_0766 or LBU_0769 or LBU_0770 | -
MNXR48676_i: Acetyl-CoA:carbon-dioxide ligase (ADP-forming) | acetyl-CoA(4-) + Carboxybiotin-carboxyl-carrier protein <=> malonyl-CoA(5-) + Holo-[carboxylase] | intracellular | 6.4.1.2 | LBU_0766 or LBU_0768 or LBU_0769 or LBU_0770 | -